Beta-alanine metabolism in Staphylococcus aureus M0294
Subsystem of AGORA2 Staphylococcus aureus M0294, a genome-scale metabolic model of Staphylococcus aureus M0294, version 2.01. It holds 4 reactions and 3 genes.

1. Aminobutyraldehyde Dehydrogenase (ABUTD), EC 1.2.1.-, 1.2.1.19, 1.2.1.3
   4-Aminobutanal + H2O + NAD+ -> 4-Aminobutanoate + 2 H+ + NADH  (cytosol)
   Genes: I890_RS04250 or I890_RS05120

2. 4-Aminobutyraldehyde:nad[c]+ oxidoreductase (ABUTR), EC 1.2.1.3
   4-Aminobutanal + H2O + NADP+ <-> 4-Aminobutanoate + 2 H+ + NADPH  (cytosol)
   Genes: I890_RS04250 or I890_RS05120

3. Aspartate 1-Decarboxylase (ASP1DC), EC 4.1.1.11, 4.1.1.15
   L-aspartate + H+ -> beta-alanine + CO2  (cytosol)
   Genes: 1303781.3.675.peg

4. Beta-Aminopropion Aldehyde:NAD+ Oxidoreductase (BAMPPALDOX)
   beta-Aminopropion aldehyde + H2O + NAD+ -> beta-alanine + 2 H+ + NADH  (cytosol)
   Genes: I890_RS04250 or I890_RS05120